One subsystem of The Consensus Genome-Scale Metabolic Model of Yeast (vttresearch/Comp2GPR), a genome-scale metabolic model of Saccharomyces cerevisiae S288C: 3 reactions and 3 genes.

- (R)-carnitine + acetyl-CoA -> CoA + O-acetylcarnitine in the cytoplasm. carnitine O-acetyltransferase (EC 2.3.1.7), encoded by YAT1 [YAR035W] or YAT2 [YER024W]. PMID 11329169.
- (R)-carnitine + acetyl-CoA -> CoA + O-acetylcarnitine in the peroxisome. carnitine O-acetyltransferase (EC 2.3.1.7), encoded by CAT2 [YML042W].
- CoA + O-acetylcarnitine -> (R)-carnitine + acetyl-CoA in the mitochondrion. carnitine O-acetyltransferase (EC 2.3.1.7), encoded by CAT2 [YML042W].

Genes: YAT1, YAT2, CAT2

Subsystem: Carnitine metabolism